One subsystem of Achromobacter xylosoxidans GCA_001298895.1 (cristalzucsd/Achromobacter_xylosoxidans), a genome-scale metabolic model of Achromobacter xylosoxidans: 9 reactions and 8 genes.
The model file names no subsystems; reactions are grouped by the subsystem or pathway that their identifiers have in BiGG, VMH, KEGG or MetaCyc, so a group may be only a fragment of its pathway.

- L-Alanine <-> D-Alanine in the cytoplasm. Alanine racemase (EC 5.1.1.1), encoded by G_CUI80706__46__1 [CUI80706.1] or G_CUI37760__46__1 [CUI37760.1]. Rhea 20252, 20251; KEGG R00401; MetaNetX MNXR95693.
- H2O + D-Alanine + FAD -> FADH2 + Ammonium + Pyruvate in the cytoplasm. D-Amino acid dehydrogenase (EC 1.4.99.1), encoded by G_CUI66639__46__1 [CUI66639.1]. MetaNetX MNXR97073.
- 2-Oxoglutarate + L-Alanine <-> L-Glutamate + Pyruvate in the cytoplasm. L-alanine transaminase (EC 2.6.1.2), encoded by G_CUI55547__46__1 [CUI55547.1]. Rhea 19453, 19455; KEGG R00258; MetaNetX MNXR95698.
- 2-Oxoglutarate + L-Aspartate <-> L-Glutamate + Oxaloacetate in the cytoplasm. Aspartate transaminase (EC 2.6.1.1), encoded by G_CUI40288__46__1 [CUI40288.1] or G_CUI40288__46__1 [CUI40288.1]. Rhea 21824, 21827; KEGG R00355; MetaNetX MNXR96079.
- H2O + L-Asparagine -> Ammonium + L-Aspartate in the periplasm. L-asparaginase (EC 3.5.1.38, 3.5.5.4, 3.5.1.1), encoded by G_CUJ25270__46__1 [CUJ25270.1]. Rhea 21017, 21019; KEGG R00485; MetaNetX MNXR96056.
- L-Aspartate -> Ammonium + Fumarate in the cytoplasm. L-aspartase (EC 4.3.1.1), encoded by G_CUJ40239__46__1 [CUJ40239.1]. Rhea 16603, 16604; KEGG R00490; MetaNetX MNXR96099.
- H2O + L-Asparagine -> L-Aspartate + Ammonium in the cytoplasm. L-asparaginase (EC 3.5.1.38, 3.5.5.4, 3.5.1.1), encoded by G_CUJ25270__46__1 [CUJ25270.1]. Rhea 21017, 21019; KEGG R00485; MetaNetX MNXR96056.
- L-Aspartate + Ammonium + ATP -> H+ + Diphosphate + AMP + L-Asparagine in the cytoplasm. Asparagine synthetase (EC 6.3.1.1, 6.3.5.4), encoded by G_CUJ06931__46__1 [CUJ06931.1]. Rhea 11372, 11375; KEGG R00483; MetaNetX MNXR96060.
- L-Aspartate + ATP + L-Glutamine + H2O -> H+ + Diphosphate + L-Glutamate + AMP + L-Asparagine in the cytoplasm. Asparagine synthase (glutamine-hydrolysing) (EC 6.3.5.4), encoded by G_CUJ06931__46__1 [CUJ06931.1]. Rhea 12231, 12229; KEGG R00578; MetaNetX MNXR96059.

Genes: G_CUI80706__46__1, G_CUI37760__46__1, G_CUI55547__46__1, G_CUI40288__46__1, G_CUJ40239__46__1, G_CUJ25270__46__1, G_CUJ06931__46__1, G_CUI66639__46__1

Subsystem: Alanine and Aspartate Metabolism